1852374.3 (emmamglass/ProbioticsAndWomensHealth): Terpenoid backbone biosynthesis
Organism: Ezakiella massiliensis
11 reactions and 9 genes.
The model file names no subsystems; reactions are grouped by the subsystem or pathway that their identifiers have in BiGG, VMH, KEGG or MetaCyc, so a group may be only a fragment of its pathway.
Identifiers like dho:Dia5BBH33_08250 are KEGG genes, often of other species, which seem to stand in for this genome's matching genes.

- CMP + 2-C-methyl-D-erythritol2-4-cyclodiphosphate → 2-phospho-4--cytidine5-diphospho-2-C-methyl-D-erythritol in the cytosol. 2-C-methyl-D-erythritol 2,4-cyclodiphosphate synthase (EC 4.6.1.12), encoded by dho:Dia5BBH33_08250.
- 4--cytidine5-diphospho-2-C-methyl-D-erythritol + ATP ⇌ ADP + H+ + 2-phospho-4--cytidine5-diphospho-2-C-methyl-D-erythritol in the cytosol. Cdp-Me Kinase (EC 2.7.1.148), encoded by hmr:Hipma_1114.
- 2 H+ + 2-C-methyl-D-erythritol2-4-cyclodiphosphate + 2 Reducedferredoxin ⇌ H2O + 1-Hydroxy-2-methyl-2-butenyl 4-diphosphate + 2 Oxidizedferredoxin in the cytosol. (E)-4-hydroxy-3-methylbut-2-en-1-yl-diphosphate:oxidized ferredoxin (EC 1.17.7.1), encoded by pmic:NW74_04385.
- 1-Hydroxy-2-methyl-2-butenyl 4-diphosphate + NADH + H+ → DMAPP + H2O + NAD in the cytosol. (E)-4-hydroxy-3-methylbut-2-en-1-yl diphosphate reductase (EC 1.17.1.2), encoded by piv:NCTC13079_00754 or cdc:CD196_1738.
- Isopentenyldiphosphate + DMAPP → PPi + H+ + Geranyldiphosphate in the cytosol. (2E,6E)-farnesyl diphosphate synthetase (EC 2.5.1.1), encoded by cce:Ccel_1902.
- Geranyldiphosphate + Isopentenyldiphosphate → Farnesyldiphosphate + PPi + H+ in the cytosol. (2E,6E)-farnesyl diphosphate synthase (EC 2.5.1.10), encoded by cce:Ccel_1902.
- Isopentenyldiphosphate + Farnesyldiphosphate → Geranylgeranyl diphosphate + PPi + H+ in the cytosol. Trans,Trans-Farnesyl-Diphosphate:Isopentenyl-Diphosphate Farnesyltranstransferase (EC 2.5.1.29), encoded by cce:Ccel_1902.
- 4 Isopentenyldiphosphate + Farnesyldiphosphate → all-trans-Heptaprenyl diphosphate + 4 PPi + 4 H+ in the cytosol. Heppp Synthase (EC 2.5.1.30), encoded by apr:Apre_1320.
- Isopentenyldiphosphate ⇌ DMAPP in the cytosol. Isopentenylpyrophosphate Isomerase (EC 5.3.3.2), encoded by pbq:C3V37_05990.
- NADPH + H+ + 1-Hydroxy-2-methyl-2-butenyl 4-diphosphate → NADP + Isopentenyldiphosphate + H2O in the cytosol. (E)-4-hydroxy-3-methylbut-2-en-1-yl diphosphate reductase (EC 1.17.1.2), encoded by piv:NCTC13079_00754 or cdc:CD196_1738.
- trans,trans,cis-Geranylgeranyl diphosphate + 7 Isopentenyldiphosphate → Bactoprenyl diphosphate + 7 PPi + 7 H+ in the cytosol. Di-Trans,Poly-Cis-Decaprenyl-Diphosphate:Isopentenyl-Diphosphate (EC 2.5.1.31), encoded by cbv:U729_2798.